One subsystem of Results_IEM_Recon3DStar (opencobra/COBRA.papers), a genome-scale metabolic model of Homo sapiens: 44 reactions and 44 genes.

1. Acetyl Coenzyme A C-Acetyltransferase, Mitochondrial, EC 2.3.1.9
   2 Acetyl-CoA → CoA + Acetoacetyl-CoA  (mitochondrion)
   Genes: (HADHA and HADHB) or ACAT1

2. 3-Hydroxyacyl Coenzyme A Dehydrogenase (Acetoacetyl Coenzyme A), Mitochondrial, EC 4.2.1.1
   H+ + NADH + Acetoacetyl-CoA ⇌ NAD+ + (S)-3-Hydroxybutanoyl-CoA  (mitochondrion)
   Genes: (HSD17B10) or (HADH) or (HADHA and HADHB)
   Evidence: PMID 11101628, 11172051, 11676494, 14600151, 7574487

3. 3-Hydroxyacyl Coenzyme A Dehydratase (3-Hydroxybutanoyl Coenzyme A), Mitochondrial, EC 4.2.1.17
   (S)-3-Hydroxybutanoyl-CoA ⇌ H2O + Crotonoyl-CoA  (mitochondrion)
   Genes: AUH or (HADHA and HADHB) or ECHS1
   Evidence: PMID 7558027

4. Glutaryl Coenzyme A Dehydrogenase, Mitochondrial, EC 3.5.1.2
   H+ + Glutaryl-CoA mitochondria + FAD → CO2 + Crotonoyl-CoA + FADH2  (mitochondrion)
   Genes: GCDH or GCDH
   Evidence: PMID 10719215, 12579526

5. 3-Hydroxyacyl Coenzyme A Dehydrogenase (Acetoacetyl Coenzyme A), Peroxisomal, EC 4.2.1.1
   H+ + NADH + Acetoacetyl-CoA ⇌ NAD+ + (S)-3-Hydroxybutanoyl-CoA  (peroxisome)
   Genes: EHHADH or HSD17B4
   Evidence: PMID 15749715

6. 3-Hydroxyacyl Coenzyme A Dehydratase (3-Hydroxybutanoyl Coenzyme A) (Perioxisome), EC 4.2.1.17
   (S)-3-Hydroxybutanoyl-CoA ⇌ H2O + Crotonoyl-CoA  (peroxisome)
   Genes: ECH1 or EHHADH
   Evidence: PMID 7558027

7. L-Tryptophan Decarboxy-Lyase, EC 3.3.2.6
   H+ + L-Tryptophan → CO2 + Tryptamine cytosol  (cytosol)
   Genes: DDC
   Evidence: PMID 7918238

8. Tryptamine:Oxygen Oxidoreductase (Deaminating) (Flavin-Containing), EC 2.3.1.21
   H2O + O2 + Tryptamine cytosol → Hydrogen peroxide + Ammonium + Indole 3 acetaldehyde  (cytosol)
   Genes: MAOB or AOC1 or MAOA or AOC2 or AOC2
   Evidence: PMID 12871948, 7981683

9. Aldehyde Dehydrogenase (Indole-3-Acetaldehyde, NAD), EC 1.1.1.1
   H2O + NAD+ + Indole 3 acetaldehyde → 2 H+ + NADH + Indole 3 acetate  (cytosol)
   Genes: ALDH1A1 or ALDH1A2 or ALDH7A1 or ALDH1A2 or ALDH9A1 or ALDH3A2 or ALDH1A2
   Evidence: PMID 18983992, 18983993, 9884322
   Note: NCD. The formation rate of IAA from IAL was used to measure ALDH activity (9884322). Another ref. 2437936 for human blood aldehyde dehydrogenase

10. L-Tryptophan, Tetrahydrobiopterin:Oxygen Oxidoreductase (5-Hydroxylating), EC 1.14.11.8
   O2 + Tetrahydrobiopterin + L-Tryptophan → 5-Hydroxy-L-tryptophan + Tetrahydrobiopterin-4a-carbinolamine  (cytosol)
   Genes: TPH1 or TPH2
   Evidence: PMID 11431483, 11802770, 627563
   Note: SAB excretion

11. 5-Hydroxy-L-Tryptophan Decarboxy-Lyase, EC 4.1.1.28
   H+ + 5-Hydroxy-L-tryptophan → CO2 + Serotonin  (cytosol)
   Genes: DDC
   Evidence: PMID 1540578

12. 5-Hydroxytryptamine:Oxygen Oxidoreductase (Deaminating) (Flavin-Containing), EC 1.4.3.4
   H2O + O2 + Serotonin → Hydrogen peroxide + Ammonium + 5-Hydroxyindoleacetaldehyde  (cytosol)
   Genes: MAOA or MAOB
   Evidence: PMID 11134050, 15035803, 8920635, 9653080

13. 5-Hydroxyindoleacetaldehyde:Oxygen Oxidoreductase, EC 1.2.3.1
   H2O + O2 + 5-Hydroxyindoleacetaldehyde → Hydrogen peroxide + H+ + 5-Hydroxyindoleacetate  (cytosol)
   Genes: AOX1
   Evidence: PMID 11306106
   Note: SAB questionable--balanced, but h2o2 production is based on an obscure comment in entrez

14. 5-Hydroxyindoleacetaldehyde:NAD+ Oxidoreductase, EC 4.2.1.107
   H2O + NAD+ + 5-Hydroxyindoleacetaldehyde ⇌ 2 H+ + NADH + 5-Hydroxyindoleacetate  (cytosol)
   Genes: ALDH3A2 or ALDH2 or ALDH1B1 or ALDH9A1 or ALDH7A1
   Evidence: PMID 11330072

15. Alcohol Dehydrogenase, EC 2.3.1.16
   NADP+ + 5-hydroxytryptophol ⇌ H+ + NADPH + 5-Hydroxyindoleacetaldehyde  (cytosol)
   Evidence: PMID 10407780, 7923814, 9568246, 9920399

16. Acetyl Coenzyme A:Aralkylamine N-Acetyltransferase, EC 2.6.1.44
   Serotonin + Acetyl-CoA → H+ + CoA + N-Acetylserotonin  (cytosol)
   Genes: AANAT
   Evidence: PMID 10960483, 9783918, 12069827
   Note: limited details on mechanism, localization, etc. See PMID: 12069827 NJ

17. S-Adenosyl-L-Homocysteine:N-Acetylserotonin O-Methyltransferase, EC 2.1.1.4
   S-Adenosyl-L-methionine + N-Acetylserotonin → H+ + S-Adenosyl-L-homocysteine + Melatn c  (cytosol)
   Genes: ASMT
   Evidence: PMID 8397829

18. Melatonin:Oxygen 2, 3-Dioxygenase (Indole-Decyclizing), EC 1.1.1.40
   O2 + Melatn c → Formyl-N-acetyl-5-methoxykynurenamine  (cytosol)
   Genes: IDO1
   Evidence: PMID 1993674

19. Melatonin:NADP Oxidoreductase, EC 1.1.1.40
   O2 + H+ + NADPH + Melatn c → H2O + NADP+ + 6hoxmelatn c  (cytosol)
   Genes: CYP2C19 or CYP1A1 or CYP1B1 or CYP1A2
   Evidence: PMID 1993674

20. RE2426C, EC 3.4.17.1
   H2O + Melatn c ⇌ 2 H+ + 6hoxmelatn c  (cytosol)
   Evidence: PMID 1800960

21. RE2439C, EC 1.14.99.10
   4 H+ + 3 Melatn c + 4 Superoxide anion → 2 H2O + 3 Formyl-N-acetyl-5-methoxykynurenamine  (cytosol)
   Evidence: PMID 9223282

22. L-Tryptophan:Oxygen 2, 3-Oxidoreductase (Decyclizing), EC 2.8.2.1
   O2 + L-Tryptophan → L Formylkynurenine C11H12N2O4  (cytosol)
   Genes: TDO2 or IDO2 or IDO1
   Evidence: PMID 11535246, 15293241
   Note: RS/TV (6/14/05)

23. N-Formyl-L-Kynurenine Amidohydrolase
   H2O + L Formylkynurenine C11H12N2O4 → H+ + Formate + L Kynurenine C10H12N2O3  (cytosol)
   Genes: AFMID
   Evidence: PMID 12440707
   Note: electroneutral transport NJ

24. Kynureninase, EC 6.2.1.4
   H2O + L Kynurenine C10H12N2O3 → H+ + L-Alanine + Anthranilate  (cytosol)
   Genes: KYNU
   Evidence: PMID 13783048

25. N-Formylanthranilate Amidohydrolase, EC 2.3.1.37
   H2O + N-Formylanthranilate ⇌ H+ + Formate + Anthranilate  (cytosol)
   Genes: AFMID
   Evidence: PMID 7592562

26. Kynurenine 3-Monooxygenase, EC 6.2.1.5
   O2 + H+ + NADPH + L Kynurenine C10H12N2O3 → H2O + NADP+ + 3 Hydroxy L kynurenine  (cytosol)
   Genes: KMO
   Evidence: PMID 13783048

27. 3-Hydroxy-L-Kynurenine:2-Oxoglutarate Aminotransferase, EC 2.6.1.7
   2-Oxoglutarate + 3 Hydroxy L kynurenine → L-Glutamate + 4-(2-Amino-3-hydroxyphenyl)-2,4-dioxobutanoate  (cytosol)
   Genes: AADAT or KYAT1 or AADAT

28. Spontaneous Reaction, EC 2.3.1.16
   H2O + Xanthurenic acid ⇌ 4-(2-Amino-3-hydroxyphenyl)-2,4-dioxobutanoate  (cytosol)
   Evidence: PMID 1121274, 1679347, 3194209, 6378901, 8241273

29. Kynurenine-Oxoglutarate Transaminase, EC 3.1.6.2
   2-Oxoglutarate + L Kynurenine C10H12N2O3 ⇌ H2O + L-Glutamate + 4-Hydroxy-2-quinolinecarboxylic acid  (cytosol)
   Genes: KYAT1
   Evidence: PMID 10969042, 11815627

30. Kynurenine-Oxoglutarate Transaminase, EC 1.14.14.1
   2-Oxoglutarate + 3 Hydroxy L kynurenine ⇌ H2O + L-Glutamate + Xanthurenic acid  (cytosol)
   Genes: KYAT1
   Evidence: PMID 10337002, 12038704

31. 3-Hydroxy-L-Kynurenine Hydrolase, EC 2.7.1.1
   H2O + 3 Hydroxy L kynurenine → 3 Hydroxyanthranilate + L-Alanine  (cytosol)
   Genes: KYNU
   Evidence: PMID 12827358, 15383652
   Note: SAB This reaction represents the ATP driven secretion of hista from the cell.  It leaves out the vesicle because that is not a compartment.  ATP:H ratio is assumed as 1:3 for vacuolar ATPase and substrate:h ratio is 1:2.  This gives a 3:2 ratio for substrate:ATP

32. 3-Hydroxyanthranilate 3, 4-Dioxygenase, EC 1.13.11.6
   O2 + 3 Hydroxyanthranilate → H+ + 2 Amino 3 carboxymuconate semialdehyde  (cytosol)
   Genes: HAAO

33. Picolinic Acid Decarboxylase
   H+ + 2 Amino 3 carboxymuconate semialdehyde → CO2 + 2-Aminomuconate 6-semialdehyde  (cytosol)
   Genes: ACMSD
   Evidence: PMID 10856717

34. 2-Aminomuconate Semialdehyde:NAD+ 6-Oxidoreductase, EC 1.3.1.38
   H2O + NAD+ + 2-Aminomuconate 6-semialdehyde ⇌ 2 H+ + NADH + 2-Aminomuconate  (cytosol)
   Evidence: PMID 12654921

35. 2-Aminomuconate Reductase, EC 5.1.99.4
   H2O + H+ + NADPH + 2-Aminomuconate → Ammonium + NADP+ + 2 Oxoadipate  (cytosol)
   Note: not sure about name NCD

36. 2-Oxoadipate Shuttle (Cytosol/Mitochondria)
   2-Oxoglutarate [mitochondrion] + 2 Oxoadipate [cytosol] ⇌ 2-Oxoglutarate [cytosol] + 2 Oxoadipate [mitochondrion]
   Genes: SLC25A21

37. L-Kynurenine:2-Oxoglutarate Aminotransferase
   2-Oxoglutarate + L Kynurenine C10H12N2O3 → L-Glutamate + 4-(2-Aminophenyl)-2,4-dioxobutanoate  (cytosol)
   Genes: AADAT or KYAT1 or AADAT

38. 4- (2-Aminophenyl)-2, 4-Dioxobutanoate Dehydratase, EC 2.3.1.85
   4-(2-Aminophenyl)-2,4-dioxobutanoate → H2O + 4-Hydroxy-2-quinolinecarboxylic acid  (cytosol)
   Evidence: PMID 11279194, 15522866

39. RE0549C, EC 3.1.2.2
   2-Aminomuconate 6-semialdehyde ⇌ H2O + H+ + Picolinic acid; pyridine-2-carboxylic acid  (cytosol)
   Evidence: PMID 10092594, 10578051, 16103133, 16940157, 9153233

40. Quinolinate Synthase (Eukaryotic), EC 1.4.3.6
   2 Amino 3 carboxymuconate semialdehyde → H2O + H+ + Quinolinate  (cytosol)
   Evidence: PMID 9119395

41. L-Formylkynurenine Hydrolase, EC 4.1.1.15
   H2O + L Formylkynurenine C11H12N2O4 → H+ + L-Alanine + N-Formylanthranilate  (cytosol)
   Genes: KYNU
   Evidence: PMID 10391915, 10891391, 11325958, 11342143, 11414754, 11591158, 11891586, 12049641, 1348489, 1376926, 14770310, 7534987, 8954799

42. Glutaryl Coenzyme A: (Acceptor) 2, 3-Oxidoreductase (Decarboxylating), EC 1.5.1.3
   H+ + Glutaryl-CoA mitochondria + Ubiquinone-10 → CO2 + Crotonoyl-CoA + Ubiquinol-10  (mitochondrion)
   Genes: GCDH
   Evidence: PMID 15153070, 16171773, 1631094, 4396284, 6882460, 962851

43. Catechol O-Methyltransferase, EC 2.3.1.13
   S-Adenosyl-L-methionine + 5-hydroxytryptophol → H+ + S-Adenosyl-L-homocysteine + 5-methoxytryptophol  (cytosol)
   Evidence: PMID 3707752

44. Acetyl Coenzyme A C-Acetyltransferase
   2 Acetyl-CoA ⇌ CoA + Acetoacetyl-CoA  (cytosol)
   Genes: KRT17

Genes: SLC25A21, HAAO, AADAT, KYAT1, DDC, AOX1, MAOA, MAOB, HADHA, HADHB, ACAT1, ASMT, ALDH1A1, ALDH1A2, ALDH7A1, ALDH9A1, ALDH3A2, AUH, ECHS1, ECH1, EHHADH, AFMID, GCDH, HSD17B10, HADH, HSD17B4, KYNU, KMO, IDO1, CYP2C19, CYP1A1, CYP1B1, CYP1A2, ACMSD, AANAT, TPH1, TPH2, TDO2, IDO2, AOC1, AOC2, ALDH2, ALDH1B1, KRT17

Subsystem: Tryptophan metabolism